Metabolic pathways - Bacillus velezensis UCMB5036 (part 5 of 8)
KEGG pathway baml01100
Organism: Bacillus velezensis UCMB5036 (Prokaryotes > Bacteria > Bacilli > Bacillus)
Derived from the reference map by orthology, which does not show that the pathway is active here.

C1-unit interconversion, prokaryotes (module M00140, partly present)
2. 5,10-Methylenetetrahydrofolate <=> 5,10-Methenyltetrahydrofolate. 5,10-Methylenetetrahydrofolate + NADP+ <=> 5,10-Methenyltetrahydrofolate + NADPH (R01220, EC 1.5.1.5). Catalysed by methylenetetrahydrofolate dehydrogenase (NADP+) / methenyltetrahydrofolate cyclohydrolase: folD (BAM5036_2186).
3. 5,10-Methenyltetrahydrofolate <=> 10-Formyltetrahydrofolate. 5,10-Methenyltetrahydrofolate + H2O <=> 10-Formyltetrahydrofolate + H+ (R01655, EC 3.5.4.9). Catalysed by methylenetetrahydrofolate dehydrogenase (NADP+) / methenyltetrahydrofolate cyclohydrolase: folD.
4. 10-Formyltetrahydrofolate <=> Tetrahydrofolate. Reaction R00943. No gene is listed for this step.

Isoleucine biosynthesis, pyruvate => 2-oxobutanoate (module M00535, partly present)
1. Pyruvate <=> (R)-2-Methylmalate. Reaction R07399. No gene is listed for this step.
2. (R)-2-Methylmalate <=> 2-Methylmaleate. (R)-2-Methylmalate <=> 2-Methylmaleate + H2O (R03896, EC 4.2.1.35). Catalysed by 3-isopropylmalate/(R)-2-methylmalate dehydratase large subunit: leuC; 3-isopropylmalate/(R)-2-methylmalate dehydratase small subunit: leuD.
3. 2-Methylmaleate <=> D-erythro-3-Methylmalate. 2-Methylmaleate + H2O <=> D-erythro-3-Methylmalate (R03898, EC 4.2.1.35). Catalysed by 3-isopropylmalate/(R)-2-methylmalate dehydratase large subunit: leuC; 3-isopropylmalate/(R)-2-methylmalate dehydratase small subunit: leuD.
4. D-erythro-3-Methylmalate <=> 2-Oxobutanoate. 2-Oxobutanoate + CO2 + NADH + H+ <=> D-erythro-3-Methylmalate + NAD+ (R00994, EC 1.1.1.85). Catalysed by 3-isopropylmalate dehydrogenase: leuB.

Acylglycerol degradation (module M00098, partly present)
1. Triacylglycerol <=> 1,2-Diacyl-sn-glycerol. Triacylglycerol + H2O <=> 1,2-Diacyl-sn-glycerol + Fatty acid (R02250, EC 3.1.1.3). Catalysed by triacylglycerol lipase: estA (BAM5036_0256).
2. 1,2-Diacyl-sn-glycerol <=> 1-Acylglycerol. 1,2-Diacyl-sn-glycerol + H2O <=> 1-Acylglycerol + Fatty acid (R02687, EC 3.1.1.3). Catalysed by triacylglycerol lipase: estA.
3. 1-Acylglycerol <=> Glycerol. Reaction R01351. No gene is listed for this step.

Guanine ribonucleotide degradation, GMP => Urate (module M00959, partly present)
1. GMP <=> Guanosine. GMP + H2O <=> Guanosine + Orthophosphate (R01227, EC 3.1.3.5). Catalysed by 5'-nucleotidase: BAM5036_0847, yunD; 2',3'-cyclic-nucleotide 2'-phosphodiesterase / 3'-nucleotidase / 5'-nucleotidase: yfkN.
2. Guanosine <=> Guanine. Guanosine + Orthophosphate <=> Guanine + alpha-D-Ribose 1-phosphate (R02147, EC 2.4.2.1). Catalysed by purine-nucleoside phosphorylase: pupG; purine-nucleoside phosphorylase: deoD; purine-nucleoside/S-methyl-5'-thioadenosine phosphorylase / adenosine deaminase: ylmD.
3. Guanine <=> Xanthine. Reaction R01676. No gene is listed for this step.
4. Xanthine <=> Urate. Reaction R02103 or R02107. No gene is listed for this step.

CDP-Abe biosynthesis, Glc-1P => CDP-Abe (module M01030, partly present)
1. D-Glucose 1-phosphate <=> CDP-glucose. CTP + D-Glucose 1-phosphate <=> Diphosphate + CDP-glucose (R00956, EC 2.7.7.33). Catalysed by glucose-1-phosphate cytidylyltransferase: yfnH (BAM5036_0665).
2. CDP-glucose <=> CDP-4-dehydro-6-deoxy-D-glucose. CDP-glucose <=> CDP-4-dehydro-6-deoxy-D-glucose + H2O (R02426, EC 4.2.1.45). Catalysed by CDP-glucose 4,6-dehydratase: yfnG (BAM5036_0666).
3. CDP-4-dehydro-6-deoxy-D-glucose <=> CDP-4-dehydro-3,6-dideoxy-D-glucose. Reaction R03391 or R03392. No gene is listed for this step.
4. CDP-4-dehydro-3,6-dideoxy-D-glucose <=> CDP-abequose. Reaction R08711. No gene is listed for this step.

Further reactions
- Propenoyl-CoA <=> Propanoyl-CoA. Propanoyl-CoA + NADP+ <=> Propenoyl-CoA + NADPH + H+ (R00919, EC 1.3.1.-). Catalysed by acrylyl-CoA reductase (NADPH): yhfP (BAM5036_0553).
- Propanoyl-CoA <=> (S)-Methylmalonyl-CoA. ATP + Propanoyl-CoA + HCO3- <=> ADP + Orthophosphate + (S)-Methylmalonyl-CoA (R01859, EC 6.4.1.3). Catalysed by propionyl-CoA carboxylase beta subunit: yqjD (BAM5036_2145).
- (S)-Methylmalonyl-CoA <=> (R)-Methylmalonyl-CoA. (R)-Methylmalonyl-CoA <=> (S)-Methylmalonyl-CoA (R02765, EC 5.1.99.1). Catalysed by methylmalonyl-CoA/ethylmalonyl-CoA epimerase: yqjC (BAM5036_2146).
- Catechol <=> 2-Hydroxymuconate semialdehyde. Catechol + Oxygen <=> 2-Hydroxymuconate semialdehyde (R00816, EC 1.13.11.2). Catalysed by catechol 2,3-dioxygenase: catE (BAM5036_0753).
- 2-Hydroxymuconate <=> gamma-Oxalocrotonate (R03966, EC 5.3.2.6). Catalysed by 4-oxalocrotonate tautomerase: ywhB (BAM5036_3397).
- 4-Methylcatechol <=> 2-Hydroxy-5-methyl-cis,cis-muconic semialdehyde. 4-Methylcatechol + Oxygen <=> 2-Hydroxy-5-methyl-cis,cis-muconic semialdehyde (R05295, EC 1.13.11.2). Catalysed by catechol 2,3-dioxygenase: catE.
- 2-Hydroxy-5-methyl-cis,cis-muconate <=> 2-Oxo-5-methyl-cis-muconate (R05389, EC 5.3.2.6). Catalysed by 4-oxalocrotonate tautomerase: ywhB.
- 3-Oxo-OPC8-CoA <=> OPC6-CoA. OPC6-CoA + Acetyl-CoA <=> CoA + 3-Oxo-OPC8-CoA (R07891, EC 2.3.1.16). Catalysed by acetyl-CoA acyltransferase: fadA.
- 3-Oxo-OPC6-CoA <=> OPC4-CoA. OPC4-CoA + Acetyl-CoA <=> CoA + 3-Oxo-OPC6-CoA (R07895, EC 2.3.1.16). Catalysed by acetyl-CoA acyltransferase: fadA.
- 3-Oxo-OPC4-CoA <=> (+)-7-Isojasmonic acid CoA. (+)-7-Isojasmonic acid CoA + Acetyl-CoA <=> CoA + 3-Oxo-OPC4-CoA (R07899, EC 2.3.1.16). Catalysed by acetyl-CoA acyltransferase: fadA.
- Pyruvate <=> Oxaloacetate. ATP + Pyruvate + HCO3- <=> ADP + Orthophosphate + Oxaloacetate (R00344, EC 6.4.1.1). Catalysed by pyruvate carboxylase: pycA (BAM5036_1408).
- (2S)-Ethylmalonyl-CoA <=> (2R)-Ethylmalonyl-CoA (R09979, EC 5.1.99.1). Catalysed by methylmalonyl-CoA/ethylmalonyl-CoA epimerase: yqjC.
- 2-Oxoglutarate <=> L-Glutamate. L-Glutamate + NADP+ + H2O <=> 2-Oxoglutarate + Ammonia + NADPH + H+ (R00248, EC 1.4.1.13). Catalysed by glutamate synthase (NADPH) large chain: gltA (BAM5036_1797); glutamate synthase (NADPH) small chain: gltB (BAM5036_1796).
- D-Erythrose 4-phosphate + Glycerone phosphate <=> Sedoheptulose 1,7-bisphosphate. Sedoheptulose 1,7-bisphosphate <=> Glycerone phosphate + D-Erythrose 4-phosphate (R01829, EC 4.1.2.13). Catalysed by fructose-bisphosphate aldolase, class II: fbaA.
- Geranylgeranyl diphosphate <=> Prephytoene diphosphate. 2 Geranylgeranyl diphosphate <=> Diphosphate + Prephytoene diphosphate (R02065, EC 2.5.1.32). Catalysed by 15-cis-phytoene synthase: yisP (BAM5036_0996).
- Prephytoene diphosphate <=> 15-cis-Phytoene. Prephytoene diphosphate <=> Diphosphate + 15-cis-Phytoene (R04218, EC 2.5.1.32). Catalysed by 15-cis-phytoene synthase: yisP.
- trans-Anhydromevalonate 5-phosphate <=> Isopentenyl phosphate. trans-Anhydromevalonate 5-phosphate <=> Isopentenyl phosphate + CO2 (R12895, EC 4.1.1.126). Catalysed by flavin prenyltransferase: bsdB (BAM5036_0339).
- 5-Aminopentanoate <=> 5-Oxopentanoate. 5-Aminopentanoate + 2-Oxoglutarate <=> 5-Oxopentanoate + L-Glutamate (R02274, EC 2.6.1.48). Catalysed by 4-aminobutyrate aminotransferase / (S)-3-amino-2-methylpropionate transaminase / 5-aminovalerate transaminase: gabT.
- 5-Oxopentanoate <=> Glutarate. 5-Oxopentanoate + NAD+ + H2O <=> Glutarate + NADH + H+ (R02401, EC 1.2.1.20). Catalysed by succinate-semialdehyde dehydrogenase / glutarate-semialdehyde dehydrogenase: gabD.
- L-Lysine <=> D-Lysine (R00460, EC 5.1.1.10). Catalysed by amino-acid racemase: racX (BAM5036_0484), racD (BAM5036_2330).
- L-2-Aminoadipate <=> 2-Oxoadipate. L-2-Aminoadipate + 2-Oxoglutarate <=> 2-Oxoadipate + L-Glutamate (R01939, EC 2.6.1.39). Catalysed by 2-aminoadipate transaminase: lysN (BAM5036_3063).
- Hydroxypyruvate <=> D-Glycerate. D-Glycerate + NAD+ <=> Hydroxypyruvate + NADH + H+ (R01388, EC 1.1.1.81). Catalysed by glyoxylate/hydroxypyruvate/2-ketogluconate reductase: yvcT (BAM5036_3105).
- D-Glycerate <=> 2-Phospho-D-glycerate. D-Glycerate + ATP <=> 2-Phospho-D-glycerate + ADP (R08572, EC 2.7.1.165). Catalysed by glycerate 2-kinase: glxK (BAM5036_0015).
- Glycolate + Oxygen <=> Glyoxylate + Hydrogen peroxide (R00475, EC 1.1.3.15). Catalysed by glycolate dehydrogenase FAD-linked subunit: glcD (BAM5036_2515); glycolate dehydrogenase iron-sulfur subunit: glcF (BAM5036_2516).
- Glyoxylate + L-Glutamate <=> 2-Oxoglutarate + Glycine. Glycine + 2-Oxoglutarate <=> Glyoxylate + L-Glutamate (R00372, EC 2.6.1.-). Catalysed by 2-aminoadipate transaminase: lysN.
- Glyoxylate <=> Glycine. L-Alanine + Glyoxylate <=> Pyruvate + Glycine (R00369, EC 2.6.1.-). Catalysed by 2-aminoadipate transaminase: lysN.
- Hydroxypyruvate <=> D-Glycerate. D-Glycerate + NADP+ <=> Hydroxypyruvate + NADPH + H+ (R01392, EC 1.1.1.79, 1.1.1.81). Catalysed by glyoxylate/hydroxypyruvate/2-ketogluconate reductase: yvcT.
- Uridine <=> alpha-D-Ribose 1-phosphate. Uridine + Orthophosphate <=> Uracil + alpha-D-Ribose 1-phosphate (R01876, EC 2.4.2.2). Catalysed by pyrimidine-nucleoside phosphorylase: pdp (BAM5036_3568).
- 4-Hydroxy-3-polyprenylbenzoate <=> 2-Polyprenylphenol. 2-Polyprenylphenol + CO2 <=> 4-Hydroxy-3-polyprenylbenzoate (R04985, EC 4.1.1.98). Catalysed by flavin prenyltransferase: bsdB.
- 2-Methoxy-6-all-trans-polyprenyl-1,4-benzoquinol <=> 5-Methoxy-2-methyl-3-(all-trans-polyprenyl)benzene-1,4-diol. S-Adenosyl-L-methionine + 2-Methoxy-6-all-trans-polyprenyl-1,4-benzoquinol <=> S-Adenosyl-L-homocysteine + 5-Methoxy-2-methyl-3-(all-trans-polyprenyl)benzene-1,4-diol (R09737, EC 2.1.1.201). Catalysed by demethylmenaquinone methyltransferase / 2-methoxy-6-polyprenyl-1,4-benzoquinol methylase: menH.
- UDP-glucose <=> UDP-glucuronate. UDP-glucose + H2O + 2 NAD+ <=> UDP-glucuronate + 2 NADH + 2 H+ (R00286, EC 1.1.1.22). Catalysed by UDPglucose 6-dehydrogenase: tuaD (BAM5036_3195), ywqF (BAM5036_3271).
- Xylitol <=> D-Xylulose. Xylitol + NAD+ <=> D-Xylulose + NADH + H+ (R01896, EC 1.1.1.14). Catalysed by L-iditol 2-dehydrogenase: gutB (BAM5036_0574).
- D-Xylulose <=> D-Xylulose 5-phosphate. ATP + D-Xylulose <=> ADP + D-Xylulose 5-phosphate (R01639, EC 2.7.1.17). Catalysed by xylulokinase: xylB (BAM5036_1682).
- Cob(II)yrinate a,c diamide <=> Adenosyl cobyrinate a,c diamide. 2 ATP + 2 Cob(II)yrinate a,c diamide + [Reduced NADPH---hemoprotein reductase] <=> 2 Triphosphate + 2 Adenosyl cobyrinate a,c diamide + [Oxidized NADPH---hemoprotein reductase] (R12184, EC 2.5.1.17). Catalysed by cob(I)alamin adenosyltransferase: pduO (BAM5036_2940).
- (3S)-3-Hydroxyadipyl-CoA <=> 3-Oxoadipyl-CoA. (3S)-3-Hydroxyadipyl-CoA + NAD+ <=> 3-Oxoadipyl-CoA + NADH + H+ (R06941, EC 1.1.1.157). Catalysed by 3-hydroxybutyryl-CoA dehydrogenase: mmgB (BAM5036_2167).
- 3-Oxoadipyl-CoA <=> Succinyl-CoA. Succinyl-CoA + Acetyl-CoA <=> CoA + 3-Oxoadipyl-CoA (R00829, EC 2.3.1.16). Catalysed by acetyl-CoA acyltransferase: fadA.
- D-Fructose 6-phosphate <=> D-Mannose 6-phosphate. D-Mannose 6-phosphate <=> D-Fructose 6-phosphate (R00772, EC 5.3.1.8). Catalysed by mannose-6-phosphate isomerase: manA (BAM5036_2358), yvyI (BAM5036_3215), gmuF (BAM5036_3512).
- Oxaloacetate <=> L-Aspartate. L-Aspartate + 2-Oxoglutarate <=> Oxaloacetate + L-Glutamate (R00355, EC 2.6.1.1). Catalysed by aspartate aminotransferase: aspB; aspartate aminotransferase: yhdR.
- N-Acetyl-L-citrulline <=> L-Citrulline. N-Acetyl-L-citrulline + H2O <=> Acetate + L-Citrulline (R09107, EC 3.5.1.16). Catalysed by acetylornithine deacetylase: yodQ.
- Anthraniloyl-CoA <=> 2-Methylquinolin-4-ol. Anthraniloyl-CoA + 2 Malonyl-CoA <=> 2-Methylquinolin-4-ol + 3 CO2 + 3 CoA (R12049, EC 2.3.1.-). Catalysed by acyl carrier protein: acpA (BAM5036_1511), dfnX (BAM5036_2130).
- Indoleglycerol phosphate <=> Indole. Indoleglycerol phosphate <=> Indole + D-Glyceraldehyde 3-phosphate (R02340, EC 4.2.1.20). Catalysed by tryptophan synthase alpha chain: trpA; tryptophan synthase beta chain: trpB.
- Acetate <=> Acetyl-CoA. ATP + Acetate + CoA <=> AMP + Diphosphate + Acetyl-CoA (R00235, EC 6.2.1.1). Catalysed by acetyl-CoA synthetase: ytcI (BAM5036_2591), acsA (BAM5036_2618).
- 5,10-Methylenetetrahydrofolate <=> 5-Methyltetrahydrofolate. 5-Methyltetrahydrofolate + NAD+ <=> 5,10-Methylenetetrahydrofolate + NADH + H+ (R07168, EC 1.5.1.54). Catalysed by methionine synthase / methylenetetrahydrofolate reductase (NADH): yitJ.
- 2-Oxo-3-hydroxy-4-phosphobutanoate <=> O-Phospho-4-hydroxy-L-threonine. O-Phospho-4-hydroxy-L-threonine + 2-Oxoglutarate <=> 2-Oxo-3-hydroxy-4-phosphobutanoate + L-Glutamate (R05085, EC 2.6.1.52). Catalysed by phosphoserine aminotransferase: serC.
- L-4-Hydroxyphenylglycine + L-Arginine + L-Serine <=> Nocardicin G. 5 ATP + 3 L-4-Hydroxyphenylglycine + L-Arginine + L-Serine + H2O <=> 5 AMP + 5 Diphosphate + Nocardicin G + L-4-Hydroxyphenylglycyl-L-arginine (R10880). Catalysed by MbtH protein: ybdZ (BAM5036_2816).
- Thiamin monophosphate <=> Thiamine. Thiamin monophosphate + H2O <=> Thiamine + Orthophosphate (R02135, EC 3.1.3.1, 3.1.3.100). Catalysed by alkaline phosphatase: phoA; ribosome biogenesis GTPase / thiamine phosphate phosphatase: cpgA (BAM5036_1497).
- Thiamine <=> Thiamin diphosphate. ATP + Thiamine <=> AMP + Thiamin diphosphate (R00619, EC 2.7.6.2). Catalysed by thiamine pyrophosphokinase: thiN (BAM5036_1499).
- 2-trans,6-trans-Farnesal <=> Farnesoic acid. 2-trans,6-trans-Farnesal + NAD+ + H2O <=> Farnesoic acid + NADH + H+ (R08146, EC 1.2.1.3). Catalysed by aldehyde dehydrogenase (NAD+): dhaS (BAM5036_1837), ywdH (BAM5036_2603), aldX (BAM5036_3609).
- (S)-Allantoin <=> Allantoate. (S)-Allantoin + H2O <=> Allantoate (R02425, EC 3.5.2.5). Catalysed by allantoinase: pucH (BAM5036_2865).
- L-Threonine <=> 2-Oxobutanoate. L-Threonine <=> 2-Oxobutanoate + Ammonia (R00996, EC 4.3.1.19). Catalysed by threonine dehydratase: ilvA (BAM5036_1920).
- Pimelate <=> Pimeloyl-CoA. ATP + Pimelate + CoA <=> AMP + Diphosphate + Pimeloyl-CoA (R03209, EC 6.2.1.14). Catalysed by 6-carboxyhexanoate--CoA ligase: bioW (BAM5036_1766).
- 7,8-Dihydroneopterin 3'-triphosphate <=> 6-Pyruvoyltetrahydropterin. 7,8-Dihydroneopterin 3'-triphosphate <=> 6-Pyruvoyltetrahydropterin + Triphosphate (R04286, EC 4.2.3.12). Catalysed by 6-pyruvoyltetrahydropterin/6-carboxytetrahydropterin synthase: queD.
- Ammonia <=> L-Glutamine. ATP + L-Glutamate + Ammonia <=> ADP + Orthophosphate + L-Glutamine (R00253, EC 6.3.1.2). Catalysed by glutamine synthetase: glnA (BAM5036_1670).
- (2R)-3-Sulfolactate <=> 3-Sulfopyruvate. (2R)-3-Sulfolactate + NAD+ <=> 3-Sulfopyruvate + NADH + H+ (R07136, EC 1.1.1.37). Catalysed by malate dehydrogenase: mdh.
- L-Arginine <=> L-Ornithine + Urea. L-Arginine + H2O <=> L-Ornithine + Urea (R00551, EC 3.5.3.1). Catalysed by arginase: argI (BAM5036_3642).
- 3-Oxopropanoate <=> Acetyl-CoA. 3-Oxopropanoate + CoA + NAD+ <=> Acetyl-CoA + CO2 + NADH + H+ (R00705, EC 1.2.1.18, 1.2.1.27). Catalysed by malonate-semialdehyde dehydrogenase (acetylating) / methylmalonate-semialdehyde dehydrogenase: mmsA (BAM5036_3598).
- 3-Oxopropanoate <=> Acetyl-CoA. 3-Oxopropanoate + CoA + NADP+ <=> Acetyl-CoA + CO2 + NADPH + H+ (R00706, EC 1.2.1.18). Catalysed by malonate-semialdehyde dehydrogenase (acetylating) / methylmalonate-semialdehyde dehydrogenase: mmsA.
- O-Phospho-L-homoserine <=> L-Threonine. O-Phospho-L-homoserine + H2O <=> L-Threonine + Orthophosphate (R01466, EC 4.2.3.1). Catalysed by threonine synthase: thrC (BAM5036_2851).
- Reduced FMN <=> FMN. Reduced FMN + NAD+ <=> FMN + NADH + H+ (R05705, EC 1.5.1.39). Catalysed by FMN reductase [NAD(P)H]: nfrAB (BAM5036_0370).
- L-Ribulose 5-phosphate <=> D-Xylulose 5-phosphate (R05850, EC 5.1.3.4). Catalysed by L-ribulose-5-phosphate 4-epimerase: araD (BAM5036_2524).
- Long-chain acyl-[acyl-carrier protein] <=> Pimeloyl-[acyl-carrier protein]. Long-chain acyl-[acyl-carrier protein] + 2 Reduced flavodoxin + 3 Oxygen <=> Pimeloyl-[acyl-carrier protein] + n-Alkanal + 2 Oxidized flavodoxin + 3 H2O (R10123, EC 1.14.14.46). Catalysed by pimeloyl-[acyl-carrier protein] synthase: bioI (BAM5036_1761).
- L-Serine <=> Pyruvate. L-Serine <=> Pyruvate + Ammonia (R00220, EC 4.3.1.17, 4.3.1.19). Catalysed by L-serine dehydratase: sdaAB (BAM5036_1504), sdaAA (BAM5036_1505); threonine dehydratase: ilvA.
- 3-Aminopropanal <=> beta-Alanine. 3-Aminopropanal + NAD+ + H2O <=> beta-Alanine + NADH + H+ (R00904, EC 1.2.1.3). Catalysed by aldehyde dehydrogenase (NAD+): dhaS, ywdH, aldX.
- 8-Amino-7-(carboxyamino)nonanoate <=> Dethiobiotin. 8-Amino-7-(carboxyamino)nonanoate + ATP <=> Dethiobiotin + ADP + Orthophosphate (R12934, EC 6.3.3.3). Catalysed by dethiobiotin synthetase: bioD.
- UDP-N-acetyl-alpha-D-glucosamine <=> UDP-N-acetyl-2-amino-2-deoxy-D-glucuronate. UDP-N-acetyl-alpha-D-glucosamine + 2 NAD+ + H2O <=> UDP-N-acetyl-2-amino-2-deoxy-D-glucuronate + 2 NADH + 2 H+ (R00421, EC 1.1.1.136). Catalysed by UDP-N-acetyl-D-glucosamine dehydrogenase: wecC (BAM5036_3038).
- Decaprenol phosphate + UDP-N-acetyl-D-glucosamine <=> GlcNAc-pyrophosphoryldecaprenol. UDP-N-acetyl-D-glucosamine + Decaprenol phosphate <=> UMP + GlcNAc-pyrophosphoryldecaprenol (R12075, EC 2.7.8.35). Catalysed by UDP-GlcNAc:undecaprenyl-phosphate/decaprenyl-phosphate GlcNAc-1-phosphate transferase: tagO (BAM5036_3190).
- GDP-4-dehydro-6-deoxy-D-mannose <=> GDP-4-amino-4,6-dideoxy-alpha-D-mannose. GDP-4-amino-4,6-dideoxy-alpha-D-mannose + 2-Oxoglutarate <=> GDP-4-dehydro-6-deoxy-D-mannose + L-Glutamate (R10460, EC 2.6.1.102). Catalysed by perosamine synthetase: degT (BAM5036_3035).
- S-Adenosyl-L-methionine <=> S-Adenosyl-L-homocysteine. S-Adenosyl-L-methionine + DNA cytosine <=> S-Adenosyl-L-homocysteine + 5-Methylcytosine in DNA (R04858, EC 2.1.1.37). Catalysed by DNA (cytosine-5)-methyltransferase 1: sau96IM (BAM5036_0797).
- 1D-myo-Inositol 3-phosphate <=> myo-Inositol. 1D-myo-Inositol 3-phosphate + H2O <=> myo-Inositol + Orthophosphate (R01187, EC 3.1.3.25). Catalysed by myo-inositol-1(or 4)-monophosphatase: yktc (BAM5036_0165), suhB (BAM5036_1390).
- N4-Acetylaminobutanal <=> 4-Acetamidobutanoate. N4-Acetylaminobutanal + NAD+ + H2O <=> 4-Acetamidobutanoate + NADH + H+ (R05050, EC 1.2.1.3). Catalysed by aldehyde dehydrogenase (NAD+): dhaS, ywdH, aldX.
- 1-Acyl-sn-glycerol 3-phosphate <=> Phosphatidate. Phosphatidate + CoA <=> 1-Acyl-sn-glycerol 3-phosphate + Acyl-CoA (R02241, EC 2.3.1.51). Catalysed by 1-acyl-sn-glycerol-3-phosphate acyltransferase: plsC (BAM5036_0879), ypkP (BAM5036_1923).
- [Lipoyl-carrier protein E2]-N6-octanoyl-L-lysine <=> Enzyme N6-(dihydrolipoyl)lysine. [Lipoyl-carrier protein E2]-N6-octanoyl-L-lysine + [Fe-S] cluster scaffold protein carrying a [4Fe-4S]2+ cluster + 2 S-Adenosyl-L-methionine + 2 Reduced [2Fe-2S] ferredoxin + 8 H+ <=> Enzyme N6-(dihydrolipoyl)lysine + [Fe-S] cluster scaffold protein + 2 Hydrogen sulfide + 4 Fe2+ + 2 L-Methionine + 2 5'-Deoxyadenosine + 2 Oxidized [2Fe-2S] ferredoxin (R12423, EC 2.8.1.8). Catalysed by lipoyl synthase: lipA.
- 2,5-Dioxopentanoate <=> 2-Oxoglutarate. 2,5-Dioxopentanoate + NADP+ + H2O <=> 2-Oxoglutarate + NADPH + H+ (R00264, EC 1.2.1.3). Catalysed by aldehyde dehydrogenase (NAD+): dhaS, ywdH, aldX.
- dTDP-4-amino-4,6-dideoxy-D-galactose <=> dTDP-4-acetamido-4,6-dideoxy-alpha-D-galactose. Acetyl-CoA + dTDP-4-amino-4,6-dideoxy-D-galactose <=> CoA + dTDP-4-acetamido-4,6-dideoxy-alpha-D-galactose (R10142, EC 2.3.1.210). Catalysed by dTDP-4-amino-4,6-dideoxy-D-galactose acyltransferase: spsD (BAM5036_3438).
- L-Ornithine <=> D-Ornithine (R00672, EC 5.1.1.10). Catalysed by amino-acid racemase: racX, racD.
- L-Arogenate <=> L-Phenylalanine. L-Arogenate <=> L-Phenylalanine + H2O + CO2 (R00691, EC 4.2.1.51). Catalysed by prephenate dehydratase: pheA.
- L-Glutamate 5-semialdehyde <=> L-Glutamate. L-Glutamate 5-semialdehyde + NADP+ + H2O <=> L-Glutamate + NADPH + H+ (R13148, EC 1.2.1.88). Catalysed by 1-pyrroline-5-carboxylate dehydrogenase: putC (BAM5036_0304), rocA (BAM5036_3428).
- Nitrate <=> Nitrite. Nitrate + Hydroquinone <=> Nitrite + Quinone + H2O (R09497, EC 1.7.5.1). Catalysed by nitrate reductase / nitrite oxidoreductase, alpha subunit: narG; nitrate reductase / nitrite oxidoreductase, beta subunit: narH; nitrate reductase gamma subunit: narI.
- D-Glucose 1-phosphate <=> D-Glucose 6-phosphate (R08639, EC 5.4.2.2). Catalysed by phosphoglucomutase: yhxB.
- UDP-N-acetyl-alpha-D-glucosamine <=> UDP-N-acetyl-D-mannosamine (R00420, EC 5.1.3.14). Catalysed by UDP-N-acetylglucosamine 2-epimerase (non-hydrolysing): mnaA (BAM5036_3204).
- Hexadecanoic acid <=> Palmitoyl-CoA. ATP + Hexadecanoic acid + CoA <=> AMP + Palmitoyl-CoA + Diphosphate (R01280, EC 6.2.1.3). Catalysed by long-chain-fatty-acid---CoA ligase: lcfB (BAM5036_0950), lcfA (BAM5036_2502).
- D-Ribose 5-phosphate <=> 5-Phospho-alpha-D-ribose 1-diphosphate. ATP + D-Ribose 5-phosphate <=> AMP + 5-Phospho-alpha-D-ribose 1-diphosphate (R01049, EC 2.7.6.1). Catalysed by ribose-phosphate pyrophosphokinase: prs (BAM5036_0054).
- D-Ribose 5-phosphate + D-Glyceraldehyde 3-phosphate + L-Glutamine <=> Pyridoxal phosphate. D-Ribose 5-phosphate + D-Glyceraldehyde 3-phosphate + L-Glutamine <=> Pyridoxal phosphate + L-Glutamate + 3 H2O + Orthophosphate (R10089, EC 4.3.3.6). Catalysed by pyridoxal 5'-phosphate synthase pdxS subunit: pdxS (BAM5036_0012); pyridoxal 5'-phosphate synthase pdxT subunit: pdxT (BAM5036_0013).
- 2-Oxoadipate <=> Glutaryl-CoA. 2-Oxoadipate + CoA + NAD+ <=> Glutaryl-CoA + CO2 + NADH + H+ (R01933, EC 1.2.1.-). Catalysed by dihydrolipoyl dehydrogenase: acoL, pdhD, lpdV; 2-oxoglutarate dehydrogenase E2 component (dihydrolipoamide succinyltransferase): odhB.
- Cadaverine <=> N-Hydroxycadaverine. Cadaverine + FADH2 + Oxygen <=> N-Hydroxycadaverine + FAD + H2O (R13598, EC 1.14.13.-). Catalysed by putrescine/cadaverine/1,3-diaminopropane N-hydroxylase: BAM5036_0909.
- Malonyl-[acyl-carrier protein] + Hexadecanoyl-[acp] <=> 3-Oxostearoyl-[acp]. Hexadecanoyl-[acp] + Malonyl-[acyl-carrier protein] <=> 3-Oxostearoyl-[acp] + Acyl-carrier protein + CO2 (R07762, EC 2.3.1.179). Catalysed by 3-oxoacyl-[acyl-carrier-protein] synthase II: fabF.
- 3-Oxostearoyl-[acp] <=> (3R)-3-Hydroxyoctadecanoyl-[acyl-carrier protein]. 3-Oxostearoyl-[acp] + NADPH + H+ <=> (3R)-3-Hydroxyoctadecanoyl-[acyl-carrier protein] + NADP+ (R07763, EC 1.1.1.100). Catalysed by 3-oxoacyl-[acyl-carrier protein] reductase: fabG, ymfI, dfnC, ytkK, yvaG.
- (3R)-3-Hydroxyoctadecanoyl-[acyl-carrier protein] <=> (2E)-Octadecenoyl-[acp]. (3R)-3-Hydroxyoctadecanoyl-[acyl-carrier protein] <=> (2E)-Octadecenoyl-[acp] + H2O (R07764, EC 2.3.1.-, 4.2.1.-). Catalysed by 3-hydroxyacyl-[acyl-carrier-protein] dehydratase: fabZ.
- (2E)-Octadecenoyl-[acp] <=> Octadecanoyl-[acyl-carrier protein]. (2E)-Octadecenoyl-[acp] + NADH + H+ <=> Octadecanoyl-[acyl-carrier protein] + NAD+ (R07765, EC 1.3.1.9). Catalysed by enoyl-[acyl-carrier protein] reductase I: fabI.
- Octanoic acid <=> [Lipoyl-carrier protein E2]-N6-octanoyl-L-lysine. ATP + Octanoic acid + Lipoyl-carrier protein E2 <=> [Lipoyl-carrier protein E2]-N6-octanoyl-L-lysine + AMP + Diphosphate (R12429, EC 6.3.1.20). Catalysed by lipoate---protein ligase: lplJ (BAM5036_0948).
- Retinol <=> Retinal. Retinol + NAD+ <=> Retinal + NADH + H+ (R02124, EC 1.1.1.1). Catalysed by S-(hydroxymethyl)glutathione dehydrogenase / alcohol dehydrogenase: adhB (BAM5036_0315), adhB (BAM5036_0516); alcohol dehydrogenase, propanol-preferring: adh (BAM5036_1685).
- CoA <=> Acyl-carrier protein. CoA + Apo-[acyl-carrier protein] <=> Adenosine 3',5'-bisphosphate + Acyl-carrier protein (R01625, EC 2.7.8.7, 2.7.8.-). Catalysed by holo-[acyl-carrier protein] synthase: acpS (BAM5036_0450); 4'-phosphopantetheinyl transferase: sfp (BAM5036_0332).
- Butanoyl-CoA <=> Acetoacetyl-CoA. Butanoyl-CoA + Acetoacetate <=> Butanoic acid + Acetoacetyl-CoA (R01365, EC 2.8.3.9). Catalysed by acetate CoA/acetoacetate CoA-transferase alpha subunit: yodS (BAM5036_1888); acetate CoA/acetoacetate CoA-transferase beta subunit: yodR (BAM5036_1887).
- Acetoacetyl-CoA <=> Acetoacetate. Succinyl-CoA + Acetoacetate <=> Succinate + Acetoacetyl-CoA (R00410, EC 2.8.3.5). Catalysed by 3-oxoacid CoA-transferase subunit A: atoA (BAM5036_1759); 3-oxoacid CoA-transferase subunit B: atoB (BAM5036_1758).
- Acetoacetyl-CoA <=> Acetoacetate. Acetoacetyl-CoA + Acetate <=> Acetoacetate + Acetyl-CoA (R01359, EC 2.8.3.8). Catalysed by acetate CoA/acetoacetate CoA-transferase alpha subunit: yodS; acetate CoA/acetoacetate CoA-transferase beta subunit: yodR.
- Acetoacetyl-CoA <=> (S)-3-Hydroxybutanoyl-CoA. (S)-3-Hydroxybutanoyl-CoA + NADP+ <=> Acetoacetyl-CoA + NADPH + H+ (R01976, EC 1.1.1.157). Catalysed by 3-hydroxybutyryl-CoA dehydrogenase: mmgB.
- 3-Oxopropanoate <=> beta-Alanine. beta-Alanine + 2-Oxoglutarate <=> 3-Oxopropanoate + L-Glutamate (R00908, EC 2.6.1.19). Catalysed by 4-aminobutyrate aminotransferase / (S)-3-amino-2-methylpropionate transaminase / 5-aminovalerate transaminase: gabT.
- Propanoyl-CoA <=> Propanoyl phosphate. Propanoyl-CoA + Orthophosphate <=> Propanoyl phosphate + CoA (R00921, EC 2.3.1.8). Catalysed by phosphate acetyltransferase: pta.
- Propanoyl-CoA <=> 2-Methylacetoacetyl-CoA. Propanoyl-CoA + Acetyl-CoA <=> CoA + 2-Methylacetoacetyl-CoA (R00927, EC 2.3.1.16). Catalysed by acetyl-CoA acyltransferase: fadA.
- Propanoyl-CoA <=> Enzyme N6-(S-propyldihydrolipoyl)lysine. Propanoyl-CoA + Enzyme N6-(dihydrolipoyl)lysine <=> CoA + Enzyme N6-(S-propyldihydrolipoyl)lysine (R10998, EC 2.3.1.168). Catalysed by 2-oxoisovalerate dehydrogenase E2 component (dihydrolipoyl transacylase): bkdB.
- Fumarate <=> L-Aspartate. L-Aspartate <=> Fumarate + Ammonia (R00490, EC 4.3.1.1). Catalysed by aspartate ammonia-lyase: ansB (BAM5036_2095).
- L-Glutamate <=> L-Glutamine. L-Glutamine + H2O <=> L-Glutamate + Ammonia (R00256, EC 3.5.1.2, 6.3.5.5). Catalysed by glutaminase: glsA (BAM5036_0235), glsB (BAM5036_1405); carbamoyl-phosphate synthase large subunit: carB, pyrAB; carbamoyl-phosphate synthase small subunit: carA, pyrAA; phosphoribosylformylglycinamidine synthase subunit PurQ / glutaminase: purQ.
- 2-Oxoglutaramate <=> 2-Oxoglutarate. 2-Oxoglutaramate + H2O <=> 2-Oxoglutarate + Ammonia (R00269, EC 3.5.1.3). Catalysed by omega-amidase: mtnU (BAM5036_1271).
- L-Glutamate <=> D-Glutamate (R00260, EC 5.1.1.3). Catalysed by glutamate racemase: racE (BAM5036_2486).
- 2-Oxoglutarate <=> L-Glutamate. 2 L-Glutamate + NADP+ <=> L-Glutamine + 2-Oxoglutarate + NADPH + H+ (R00114, EC 1.4.1.13). Catalysed by glutamate synthase (NADPH) large chain: gltA; glutamate synthase (NADPH) small chain: gltB.
- L-Glutamate <=> (S)-1-Pyrroline-5-carboxylate. (S)-1-Pyrroline-5-carboxylate + NAD+ + 2 H2O <=> L-Glutamate + NADH + H+ (R00707, EC 1.2.1.88). Catalysed by 1-pyrroline-5-carboxylate dehydrogenase: putC, rocA.
- 2-Oxoglutarate <=> L-Glutamate. L-Glutamate + NAD+ + H2O <=> 2-Oxoglutarate + Ammonia + NADH + H+ (R00243, EC 1.4.1.2). Catalysed by glutamate dehydrogenase: gudB (BAM5036_2038), rocG (BAM5036_3429).
- Glyoxylate <=> Glycolate. Glycolate + NADP+ <=> Glyoxylate + NADPH + H+ (R00465, EC 1.1.1.79). Catalysed by glyoxylate/hydroxypyruvate/2-ketogluconate reductase: yvcT.
- (4R)-4-Hydroxy-2-oxoglutarate <=> L-erythro-4-Hydroxyglutamate. L-erythro-4-Hydroxyglutamate + 2-Oxoglutarate <=> (4R)-4-Hydroxy-2-oxoglutarate + L-Glutamate (R05052, EC 2.6.1.1). Catalysed by aspartate aminotransferase: aspB; aspartate aminotransferase: yhdR.
- L-erythro-4-Hydroxyglutamate <=> L-1-Pyrroline-3-hydroxy-5-carboxylate. L-1-Pyrroline-3-hydroxy-5-carboxylate + NAD+ + 2 H2O <=> L-erythro-4-Hydroxyglutamate + NADH + H+ (R04444, EC 1.2.1.88). Catalysed by 1-pyrroline-5-carboxylate dehydrogenase: putC, rocA.
- L-erythro-4-Hydroxyglutamate <=> L-1-Pyrroline-3-hydroxy-5-carboxylate. L-1-Pyrroline-3-hydroxy-5-carboxylate + NADP+ + 2 H2O <=> L-erythro-4-Hydroxyglutamate + NADPH + H+ (R04445, EC 1.2.1.88). Catalysed by 1-pyrroline-5-carboxylate dehydrogenase: putC, rocA.
- L-erythro-4-Hydroxyglutamate <=> L-4-Hydroxyglutamate semialdehyde. L-erythro-4-Hydroxyglutamate + NADH + H+ <=> L-4-Hydroxyglutamate semialdehyde + NAD+ + H2O (R05051, EC 1.2.1.88). Catalysed by 1-pyrroline-5-carboxylate dehydrogenase: putC, rocA.
